Path2Models BMID000000142012: Taurine and hypotaurine metabolism
Organism: Paenibacillus sp. (strain JDR-2)
6 reactions and 15 genes.
The model assigns no subsystems; reactions are grouped by the KEGG pathway of their KEGG reaction, so a group may be only a fragment of its pathway. Arrows are two-way because the pipeline did not curate directions.

1. L-Alanine:NAD+ oxidoreductase (deaminating) (MNXR621_i), EC 1.4.1.1
   H2O + L-alanine zwitterion + NAD(+) <=> H(+) + NADH(2-) + NH4(+) + pyruvate  (intracellular)
   Genes: Pjdr2_2331 or Pjdr2_4684 or MetaCyc_GH5H_2417_MONOMER or MetaCyc_GH5H_4782_MONOMER

2. L-glutamate:NAD+ oxidoreductase (deaminating) (MNXR32818_i), EC 1.4.1.2, 1.4.1.3, 1.4.1.4
   H2O + NAD(+) + L-glutamate <=> H(+) + NADH(2-) + NH4(+) + 2-oxoglutarate  (intracellular)
   Genes: Pjdr2_2378 or Pjdr2_1708 or Pjdr2_2657 or Pjdr2_4689

3. Taurine, 2-oxoglutarate:O2 oxidoreductase (sulfite-forming) (MNXR4987_i), EC 1.14.11.17
   CO(2) + ammonioacetaldehyde + succinate(2-) + HSO(3)(-) <=> 2-oxoglutarate + taurine + dioxygen  (intracellular)
   Genes: Pjdr2_0761 or MetaCyc_GH5H_802_MONOMER

4. (5-L-glutamyl)-peptide:taurine 5-glutamyltransferase (MNXR59275_i), EC 2.3.2.2
   taurine + (5-L-Glutamyl)-peptide <=> a peptide + 5-Glutamyl-taurine  (intracellular)
   Genes: Pjdr2_5903

5. acetyl-CoA:phosphate acetyltransferase (MNXR4502_i), EC 2.3.1.8
   CoA + acetyl phosphate(2-) <=> acetyl-CoA(4-) + phosphate  (intracellular)
   Genes: Pjdr2_3371 or MetaCyc_GH5H_3461_MONOMER

6. ATP:acetate phosphotransferase (MNXR390_i), EC 2.7.2.1, 2.7.2.15
   acetyl phosphate(2-) + ADP <=> acetate + ATP  (intracellular)
   Genes: Pjdr2_2456 or MetaCyc_GH5H_2542_MONOMER

Genes: Pjdr2_2331, Pjdr2_4684, MetaCyc_GH5H_2417_MONOMER, MetaCyc_GH5H_4782_MONOMER, Pjdr2_2378, Pjdr2_1708, Pjdr2_2657, Pjdr2_4689, Pjdr2_0761, MetaCyc_GH5H_802_MONOMER, Pjdr2_3371, MetaCyc_GH5H_3461_MONOMER, Pjdr2_5903, Pjdr2_2456, MetaCyc_GH5H_2542_MONOMER